Histone phosphorylation in an organism or community that the file does not name
Subsystem of universal_model (complicatedZ/CGP), a genome-scale metabolic model of an organism or community that the file does not name. It holds 4 reactions and 7 genes.

1. [Protein]-L-serine epimerase (LSERE)
   Protein serine <=> [Protein]-D-serine  (cytosol)
   Genes: WP_004637741.1 or HMPREF0015_RS02950

2. ATP:protein-L-histidine N(pi)-phosphotransferase (PHPT)
   ATP + Protein histidine => ADP + H+ + Protein N-pros-phosphohistidine  (cytosol)
   Genes: WP_004640913.1 or HMPREF0015_RS13720

3. Protein-N(pai)-phosphohistidine:sugar N(pai)-phosphotransferase (PPHNPPT)
   Protein N-pros-phosphohistidine + galactitol => Galactitol 1-phosphate + Protein histidine  (cytosol)
   Genes: BQ2683_RS01205 or BQ2683_RS01205 or BQ2683_RS01205

4. Protein-N(pai)-phosphohistidine:sugar N(pai)-phosphotransferase (PNPPHISPT)
   H+ + Protein N-pros-phosphohistidine + L-Sorbose <=> Protein histidine + L-Sorbose 1-phosphate  (cytosol)
   Genes: BN4314_RS03455 or BN4314_RS00760

Genes: WP_004637741.1, HMPREF0015_RS02950, WP_004640913.1, HMPREF0015_RS13720, BQ2683_RS01205, BN4314_RS03455, BN4314_RS00760